AspWSBS2006 (maureencarey/paradigm): Glycolysis / Gluconeogenesis
Organism: an organism or community that the file does not name
13 reactions and 11 genes.
The model file names no subsystems; reactions are grouped by the subsystem or pathway that their identifiers have in BiGG, VMH, KEGG or MetaCyc, so a group may be only a fragment of its pathway.

- Dihydroxyacetone phosphate => Glyceraldehyde 3-phosphate in the cytosol. Triose-phosphate isomerase (EC 5.3.1.1), encoded by A8A55_0453-t41_1-p1 or A8A55_1842-t41_1-p1.
- Glyceraldehyde 3-phosphate + Nicotinamide adenine dinucleotide + Phosphate => 3-Phospho-D-glyceroyl phosphate + H+ + Nicotinamide adenine dinucleotide - reduced in the cytosol. Glyceraldehyde-3-phosphate dehydrogenase (EC 1.2.1.12, 1.2.1.59), encoded by A8A55_1493-t41_1-p1.
- 3-Phospho-D-glyceroyl phosphate => 2 3 Disphospho D glycerate + H+ in the cytosol. Diphosphoglyceromutase (EC 5.4.2.4), encoded by A8A55_2206-t41_1-p1.
- Alpha-D-glucose + ATP => ADP + Alpha-D-glucose 6 phosphate + H+ in the cytosol. Glucokinase/hexokinase (glc-A) (EC 2.7.1.2, 2.7.1.1), encoded by A8A55_0440-t41_1-p1.
- D-Glycerate 2-phosphate => H2O + Phosphoenolpyruvate in the cytosol. Enolase (EC 4.2.1.11), encoded by A8A55_2563-t41_1-p1.
- ADP + H+ + Phosphoenolpyruvate => ATP + Pyruvate in the cytosol. Pyruvate kinase (EC 2.7.1.40), encoded by A8A55_0949-t41_1-p1.
- ATP + D-Glucose => ADP + D-Glucose 6-phosphate + H+ in the cytosol. Hexokinase (D-glucose:ATP) (EC 2.7.1.2, 2.7.1.1), encoded by A8A55_0440-t41_1-p1.
- D-Glucose 6-phosphate => D-Fructose 6-phosphate in the cytosol. Glucose-6-phosphate isomerase (EC 5.3.1.9), encoded by A8A55_1112-t41_1-p1.
- ATP + D-Fructose 6-phosphate => ADP + D-Fructose 1,6-bisphosphate + H+ in the cytosol. Phosphofructokinase (EC 2.7.1.11), encoded by (A8A55_1174-t41_1-p1 and A8A55_1174-t41_1-p1) or A8A55_1174-t41_1-p1.
- D-Fructose 1,6-bisphosphate + H2O => D-Fructose 6-phosphate + Phosphate in the cytosol. Fructose-bisphosphatase (EC 3.1.3.11), encoded by A8A55_0061-t41_1-p1.
- D-Glycerate 2-phosphate => 3-Phospho-D-glycerate in the cytosol. Phosphoglycerate mutase (EC 5.4.2.11, 5.4.2.12, 5.4.2.1), encoded by A8A55_2206-t41_1-p1 or A8A55_2381-t41_1-p1.
- 3-Phospho-D-glycerate + ATP => 3-Phospho-D-glyceroyl phosphate + ADP in the cytosol. Phosphoglycerate kinase (EC 2.7.2.3), encoded by A8A55_0453-t41_1-p1.
- ATP + D-Glucose => ADP + Beta D glucose 6 phosphate + H+ in the cytosol. Glucokinase (EC 2.7.1.2), encoded by A8A55_0440-t41_1-p1.